AGORA2 Rhodococcus erythropolis PR4: Vitamin B12 metabolism
Organism: Rhodococcus erythropolis PR4
31 reactions and 29 genes.

reaction | equation | compartment | EC | gene rule | PMID
Cobinamide adenyltransferase | ATP + Cobinamide + H+ <-> Adenosyl cobinamide + triphosphate(5-) | cytosol | 2.5.1.17 | g.461.peg.2866 | -
Adenosyl cobinamide kinase | Adenosyl cobinamide + ATP -> Adenosyl cobinamide phosphate + ADP + H+ | cytosol | 2.7.1.156 | g.461.peg.5814 or g.461.peg.3182 | -
Adenosyl cobinamide phosphate guanyltransferase | Adenosyl cobinamide phosphate + GTP + H+ -> Adenosine-GDP-cobinamide + Diphosphate | cytosol | 2.7.1.156 | 234621.6.4123_35.peg or 234621.6.5922_35.peg | -
Adenosylcobalamin 5-phosphate synthase | Adenosine-GDP-cobinamide + N1-(alpha-D-ribosyl)-5,6-dimethylbenzimidazole -> Adenosylcobalamin + GMP + H+ | cytosol | 3.1.3.73 | 234621.6.4125_37.peg | -
Adenosyl cobinamide kinase (GTP) | Adenosyl cobinamide + GTP -> Adenosyl cobinamide phosphate + GDP + H+ | cytosol | 2.7.1.156 | g.461.peg.3182 or g.461.peg.5814 | -
precorrin-3B C17-methyltransferase | S-Adenosyl-L-methionine + cobalt-precorrin 3 -> S-Adenosyl-L-homocysteine + cobalt-precorrin 4 | cytosol | 2.1.1.131 | 234621.6.3650_9.peg | -
S adenosyl L methionine precorrin 1 C methyltransferase | S-Adenosyl-L-methionine + Precorrin 1 <-> S-Adenosyl-L-homocysteine + dihydrosirohydrochlorin | cytosol | - | g.461.peg.2934 or g.461.peg.1699 | -
S adenosyl L methionine uroporphyrinogen III C methyltransferase | S-Adenosyl-L-methionine + Uroporphyrinogen III <-> S-Adenosyl-L-homocysteine + H+ + Precorrin 1 | cytosol | - | g.461.peg.2934 or g.461.peg.1699 | -
precorrin-2 C20-methyltransferase | S-Adenosyl-L-methionine + dihydrosirohydrochlorin -> S-Adenosyl-L-homocysteine + H+ + Precorrin 3 A | cytosol | 2.1.1.130 | 234621.6.3650_9.peg | -
Cobalamin biosynthesis protein CobG | H+ + 0.5 O2 + Precorrin 3 A -> Precorrin 3B | cytosol | 1.14.13.83 | 234621.6.3648_40.peg | -
precorrin-3B C17-methyltransferase | S-Adenosyl-L-methionine + Precorrin 3B -> S-Adenosyl-L-homocysteine + 3 H+ + Precorrin 4 | cytosol | 2.1.1.131 | 234621.6.3650_9.peg | -
precorrin-4 C11-methyltransferase | S-Adenosyl-L-methionine + Precorrin 4 -> S-Adenosyl-L-homocysteine + H+ + Precorrin 5 | cytosol | 2.1.1.133 | 234621.6.3665.peg | -
Precorrin 5 <=> Precorrin 6X | S-Adenosyl-L-methionine + H2O + Precorrin 5 -> Acetate + S-Adenosyl-L-homocysteine + H+ + Precorrin 6A | cytosol | 2.1.1.152 | 234621.6.5011.peg | -
precorrin-6A reductase | H+ + NADPH + Precorrin 6A -> NADP+ + Precorrin 6B | cytosol | 1.3.1.54 | 234621.6.3664_15.peg | -
precorrin-6Y C5,15-methyltransferase (decarboxylating) | 2 S-Adenosyl-L-methionine + Precorrin 6B -> 2 S-Adenosyl-L-homocysteine + CO2 + 2 H+ + Precorrin 8 | cytosol | 2.1.1.132 | 234621.6.3666_21_17.peg | -
precorrin-8X methylmutase | H+ + Precorrin 8 -> Hydrogenobyrinate | cytosol | 5.4.1.2 | 234621.6.3649_24.peg | -
Hydrogenobyrinate  <=> Hydrogenobyrinate a,c diamide | 2 ATP + 2 L-glutamine + H2O + Hydrogenobyrinate -> 2 ADP + 2 L-glutamate + H+ + Hydrogenobyrinate a,c diamide + Diphosphate | cytosol | 6.3.5.9, 6.3.5.11 | 234621.6.3096_27.peg | -
cobaltochelatase | ATP + Co2+ + H2O + Hydrogenobyrinate a,c diamide -> ADP + Cob(II)yrinate a,c diamide + 3 H+ + phosphate | cytosol | 6.6.1.2 | 234621.6.3094_48_47.peg or 234621.6.3094_48_47.peg | -
cob(II)yrinic acid a,c-diamide reductase | 2 Cob(II)yrinate a,c diamide + NADH -> 2 Cob(I)yrinate a,c diamide + H+ + NAD+ | cytosol | 1.16.8.1 | 234621.6.peg.3095 or 234621.6.peg.4435 | -
cob(I)yrinic acid a,c-diamide adenosyltransferase | ATP + Cob(I)yrinate a,c diamide + H+ -> Adenosyl cobyrinate diamide + triphosphate(5-) | cytosol | 2.5.1.17 | 234621.6.3095_29.peg or 234621.6.4435_31.peg | -
adenosylcobyric acid synthase (glutamine-hydrolysing) | Adenosyl cobyrinate diamide + 4 ATP + 4 L-glutamine + 4 H2O -> adenosyl-cobyric acid + 4 ADP + 4 L-glutamate + 4 H+ + 4 phosphate | cytosol | 6.3.5.10 | 234621.6.3078.peg | -
sirohydrochlorin cobaltochelatase | Co2+ + dihydrosirohydrochlorin -> cobalt-precorrin 2 + 3 H+ | cytosol | 4.99.1.3 | 234621.6.peg.3098 or 234621.6.peg.4272 | -
sirohydrochlorin dehydrogenase (NAD) | dihydrosirohydrochlorin + NAD+ -> H+ + NADH + sirohydrochlorin | cytosol | 1.3.1.76, 2.1.1.107 | 234621.6.2130_2.peg or 234621.6.3098_1_2.peg or 234621.6.3098_1_2.peg | -
sirohydrochlorin cobaltochelatase, irreversible | Co2+ + sirohydrochlorin -> cobalt-precorrin 2 + H+ | cytosol | 4.99.1.3 | 234621.6.4272_4.peg | -
sirohydrochlorin ferrochelatase | Fe2+ + sirohydrochlorin -> 3 H+ + Siroheme | cytosol | 2.1.1.107, 1.3.1.76, 4.99.1.4 | g.461.peg.1110 or g.461.peg.2934 | -
precorrin-6A reductase | cobalt-precorrin 6 + H+ + NADPH -> cobalt-dihydro-precorrin 6 + NADP+ | cytosol | 1.3.1.54 | 234621.6.3664_15.peg | -
precorrin-6Y C5,15-methyltransferase (decarboxylating) | 2 S-Adenosyl-L-methionine + cobalt-dihydro-precorrin 6 -> 2 S-Adenosyl-L-homocysteine + CO2 + cobalt-precorrin 8 + H+ | cytosol | 2.1.1.132 | 234621.6.3666_21_17.peg | -
precorrin-8X methylmutase | cobalt-precorrin 8 <-> Cobyrinate | cytosol | 5.4.1.2 | 234621.6.3649_24.peg | -
Cob(II)yrinate a,c-diamide synthase (glutamine-hydrolysing) | 2 ATP + Cobyrinate + 2 L-glutamine + H2O -> 2 ADP + Cob(II)yrinate a,c diamide + 2 L-glutamate + H+ + Diphosphate | cytosol | 6.3.1.- | 234621.6.3096_27.peg | -
alpha-ribazole 5-phosphate phosphatase | N1-(5-Phospho-alpha-D-ribosyl)-5,6-dimethylbenzimidazole + H2O -> phosphate + N1-(alpha-D-ribosyl)-5,6-dimethylbenzimidazole | cytosol | 3.1.3.- | - | -
threonine-phosphate decarboxylase | H+ + L-Threonine O-3-phosphate -> D-1-Aminopropan-2-ol O-phosphate + CO2 | cytosol | 4.1.1.81 | 234621.6.4178.peg | -